# Monobactam biosynthesis - Erythrobacter litoralis HTCC2594
KEGG pathway eli00261
Organism: Erythrobacter litoralis HTCC2594 (Prokaryotes > Bacteria > Alphaproteobacteria > Erythrobacter)
Projected from a reference pathway through KEGG orthologs, so not all of it need apply to this organism.
Class: Metabolism > Biosynthesis of other secondary metabolites

Monobactams are beta-lactam antibiotics containing a monocyclic beta-lactam nucleus, which is structurally different from penicillin and cephalosporin core structures with another fused ring. This diagram shows biosynthesis of nocardicin A, a naturally occurring monobactam, via the pentapeptide formed by condensation of L-4-hydroxyphenylglycine (L-pHPG), L-arginine and L-serine. Other naturally occurring monobactams are also shown but the biosynthetic pathway is not yet fully characterized. Sulfazecin and other 3-aminomonobactamic acid derivatives are derived from serine or threonine, and tabtoxinine-beta-lactam is a phytotoxin. Aztreonam, a synthetic monobactam originally isolated as SQ 26,180 from Chromobacterium violaceum, is the first clinically used monobactam.

## Reactions
- L-Aspartate => 4-Phospho-L-aspartate. ATP + L-Aspartate <=> ADP + 4-Phospho-L-aspartate (R00480, EC 2.7.2.4). Catalysed by aspartate kinase: ELI_14545.
- Sulfate => Adenylyl sulfate. ATP + Sulfate <=> Diphosphate + Adenylyl sulfate (R00529, EC 2.7.7.4). Catalysed by bifunctional enzyme CysN/CysC: ELI_13670; sulfate adenylyltransferase subunit 2: ELI_13675.
- Pyruvate + L-Aspartate 4-semialdehyde => (2S,4S)-4-Hydroxy-2,3,4,5-tetrahydrodipicolinate. L-Aspartate 4-semialdehyde + Pyruvate <=> (2S,4S)-4-Hydroxy-2,3,4,5-tetrahydrodipicolinate + H2O (R10147, EC 4.3.3.7). Catalysed by 4-hydroxy-tetrahydrodipicolinate synthase: ELI_07760.
- (2S,4S)-4-Hydroxy-2,3,4,5-tetrahydrodipicolinate => 2,3,4,5-Tetrahydrodipicolinate. 2,3,4,5-Tetrahydrodipicolinate + NAD+ + H2O <=> (2S,4S)-4-Hydroxy-2,3,4,5-tetrahydrodipicolinate + NADH + H+ (R04198, EC 1.17.1.8). Catalysed by 4-hydroxy-tetrahydrodipicolinate reductase: ELI_10585.
- (2S,4S)-4-Hydroxy-2,3,4,5-tetrahydrodipicolinate => 2,3,4,5-Tetrahydrodipicolinate. 2,3,4,5-Tetrahydrodipicolinate + NADP+ + H2O <=> (2S,4S)-4-Hydroxy-2,3,4,5-tetrahydrodipicolinate + NADPH + H+ (R04199, EC 1.17.1.8). Catalysed by 4-hydroxy-tetrahydrodipicolinate reductase: ELI_10585.

## Other genes on the map
- ELI_07430: aspartate-semialdehyde dehydrogenase [K00133; EC 1.2.1.11]
